Phosphatidylcholine Biosynthesis PC(22:0/24:0) (SMP0014822, PW015693)

Organism: Homo sapiens
Category: Metabolite Pathway / Metabolic

Summary
Phosphatidylcholines (PC) are a class of phospholipids that incorporate a phosphocholine headgroup into a diacylglycerol backbone. They are the most abundant phospholipid in eukaryotic cell membranes and has both structural and signalling roles. In eukaryotes, there exist two phosphatidylcholine biosynthesis pathways: the Kennedy pathway and the methylation pathway. The Kennedy pathway begins with the direct phosphorylation of free choline into phosphocholine followed by conversion into CDP-choline and subsequently phosphatidylcholine. It is the major synthesis route in animals. The methylation pathway involves the 3 successive methylations of phosphatidylethanolamine to form phosphatidylcholine. The first reaction of the Kennedy pathway involves the cytosol-localized enzyme choline/ethanolamine kinase catalyzing the conversion of choline into phosphocholine. Second, choline-phosphate cytidylyltransferase, localized to the endoplasmic reticulum membrane, catalyzes the conversion of phosphocholine to CDP-choline. Last, choline/ethanolaminephosphotransferase catalyzes phosphatidylcholine biosynthesis from CDP-choline. It requires either magnesium or manganese ions as cofactors. A parallel Kennedy pathway forms phosphatidylethanolamine from ethanolamine - the only difference being a different enzyme, ethanolamine-phosphate cytidylyltransferase, catalyzing the second step. Phosphatidylethanolamine is also synthesized from phosphatidylserine in the mitochondrial membrane by phosphatidylserine decarboxylase. Phosphatidylethanolamine funnels into the methylation pathway in which phosphatidylethanolamine N-methyltransferase (PEMT) then catalyzes three sequential N-methylation steps to convert phosphatidylethanolamine to phosphatidylcholine. PEMT uses S-adenosyl-L-methionine as a methyl donor.

Proteins
Phosphatidylethanolamine N-methyltransferase (PEMT, Q9UBM1); Phosphatidylserine decarboxylase proenzyme (PISD, Q9UG56); Ethanolamine-phosphate cytidylyltransferase (PCYT2, Q99447); Choline/ethanolaminephosphotransferase 1 (CEPT1, Q9Y6K0); Choline kinase alpha (CHKA, P35790); Choline-phosphate cytidylyltransferase A (PCYT1A, P49585)

Metabolites
Adenosine diphosphate; Adenosine triphosphate; CDP-Choline; CDP-Ethanolamine; Carbon dioxide; Choline; Cytidine monophosphate; Cytidine triphosphate; DG(22:0/24:0/0:0); Ethanolamine; Hydrogen Ion; O-Phosphoethanolamine; PC(22:0/24:0); PE(22:0/24:0); PE-NMe(22:0/24:0); PE-NMe2(22:0/24:0); PS(22:0/24:0); Phosphorylcholine; Pyrophosphate; S-Adenosylhomocysteine; S-Adenosylmethionine

Reactions and transport
1. Ethanolamine + Adenosine triphosphate => Adenosine diphosphate + Hydrogen Ion + O-Phosphoethanolamine; enzyme: Choline kinase alpha (CHKA); EC 2.7.1.82
2. Cytidine triphosphate + O-Phosphoethanolamine => CDP-Ethanolamine + Pyrophosphate; enzyme: Ethanolamine-phosphate cytidylyltransferase (PCYT2); EC 2.7.7.14
3. CDP-Ethanolamine + DG(22:0/24:0/0:0) => Cytidine monophosphate + PE(22:0/24:0); enzyme: Choline/ethanolaminephosphotransferase 1 (CEPT1)
4. PE(22:0/24:0) + S-Adenosylmethionine => S-Adenosylhomocysteine + PE-NMe(22:0/24:0); enzyme: Phosphatidylethanolamine N-methyltransferase (PEMT)
5. PE-NMe(22:0/24:0) + S-Adenosylmethionine => S-Adenosylhomocysteine + PE-NMe2(22:0/24:0); enzyme: Phosphatidylethanolamine N-methyltransferase (PEMT); EC 2.1.1.71
6. PE-NMe2(22:0/24:0) + S-Adenosylmethionine => S-Adenosylhomocysteine + PC(22:0/24:0); enzyme: Phosphatidylethanolamine N-methyltransferase (PEMT); EC 2.1.1.71
7. Choline + Adenosine triphosphate => Adenosine diphosphate + Phosphorylcholine; enzyme: Choline kinase alpha (CHKA)
8. Cytidine triphosphate + Phosphorylcholine => CDP-Choline + Pyrophosphate; enzyme: Choline-phosphate cytidylyltransferase A (PCYT1A); EC 2.7.7.15
9. CDP-Choline + DG(22:0/24:0/0:0) => Cytidine monophosphate + PC(22:0/24:0) + Hydrogen Ion; enzyme: Choline/ethanolaminephosphotransferase 1 (CEPT1)
10. PS(22:0/24:0) => PE(22:0/24:0) + Carbon dioxide; enzyme: Phosphatidylserine decarboxylase proenzyme (PISD)

References
PMID 19915674, PMID 22791820, PMID 10893425, PMID 24387990, PMID 24387991, PMID 7918629, PMID 9083101, PMID 14702039